bin39.fa_assembly.RAST.mdl (vicru93/Community-scale-metabolic-modelling-in-AD): Alternate Carbon Metabolism
Organism: an organism or community that the file does not name
11 reactions and 14 genes.
The model file names no subsystems; reactions are grouped by the subsystem or pathway that their identifiers have in BiGG, VMH, KEGG or MetaCyc, so a group may be only a fragment of its pathway.

1. D-mannose-6-phosphate aldose-ketose-isomerase, EC 5.3.1.8
   D-mannose-6-phosphate ⇌ D-fructose-6-phosphate  (cytosol)
   Genes: bin39.fa_assembly.RAST.CDS.1371 and bin39.fa_assembly.RAST.CDS.1371_mRNA

2. Glycolate oxidase
   Glycolate + Ubiquinone-8 → Glyoxalate + Ubiquinol-8  (cytosol)
   Genes: bin39.fa_assembly.RAST.CDS.839

3. Glycerone phosphate phosphohydrolase (alkaline optimum), EC 3.1.3.1, 3.1.3.2
   H2O + Glycerone-phosphate → Phosphate + Glycerone  (cytosol)
   Genes: bin39.fa_assembly.RAST.CDS.1704_mRNA and bin39.fa_assembly.RAST.CDS.1704 and bin39.fa_assembly.RAST.CDS.2326_mRNA and bin39.fa_assembly.RAST.CDS.2326

4. Glycolate oxidase
   Glycolate + Menaquinone 8 → Glyoxalate + Menaquinol 8  (cytosol)
   Genes: bin39.fa_assembly.RAST.CDS.839

5. Maltodextrin phosphorylase (maltohexaose)
   Phosphate + Maltohexaose ⇌ Glucose-1-phosphate + Maltopentaose  (cytosol)
   Genes: bin39.fa_assembly.RAST.CDS.639 and bin39.fa_assembly.RAST.CDS.639_mRNA

6. Maltodextrin phosphorylase (maltopentaose)
   Phosphate + Maltopentaose ⇌ Glucose-1-phosphate + Maltotetraose  (cytosol)
   Genes: bin39.fa_assembly.RAST.CDS.639 and bin39.fa_assembly.RAST.CDS.639_mRNA

7. Glycolate oxidase
   Glycolate + 2-Demethylmenaquinone 8 → Glyoxalate + 2-Demethylmenaquinol 8  (cytosol)
   Genes: bin39.fa_assembly.RAST.CDS.839

8. Amylomaltase (maltohexaose), EC 2.4.1.25
   Maltose + Maltohexaose ⇌ D-Glucose + Maltoheptaose  (cytosol)
   Genes: bin39.fa_assembly.RAST.CDS.2070 and bin39.fa_assembly.RAST.CDS.2070_mRNA

9. D-glucose aldose-ketose-isomerase, EC 5.3.1.5
   D-Glucose ⇌ D-Fructose  (cytosol)
   Genes: bin39.fa_assembly.RAST.CDS.2642

10. ATP:D-fructose 6-phosphotransferase, EC 2.7.1.1, 2.7.1.4
   ATP + D-Fructose → ADP + H+ + D-fructose-6-phosphate  (cytosol)
   Genes: bin39.fa_assembly.RAST.CDS.308 and bin39.fa_assembly.RAST.CDS.308_mRNA

11. Tricarballylate oxidase
   cis-Aconitate + Ubiquinol-8 → tricarballylate + Ubiquinone-8  (cytosol)

Genes: bin39.fa_assembly.RAST.CDS.639, bin39.fa_assembly.RAST.CDS.639_mRNA, bin39.fa_assembly.RAST.CDS.308, bin39.fa_assembly.RAST.CDS.308_mRNA, bin39.fa_assembly.RAST.CDS.2642, bin39.fa_assembly.RAST.CDS.1371, bin39.fa_assembly.RAST.CDS.1371_mRNA, bin39.fa_assembly.RAST.CDS.839, bin39.fa_assembly.RAST.CDS.1704_mRNA, bin39.fa_assembly.RAST.CDS.1704, bin39.fa_assembly.RAST.CDS.2326_mRNA, bin39.fa_assembly.RAST.CDS.2326, bin39.fa_assembly.RAST.CDS.2070, bin39.fa_assembly.RAST.CDS.2070_mRNA